4 hydroxyphenylacetate catabolism in an organism or community that the file does not name
Subsystem of SRR9220356.asm1 (Gibbons-Lab/2021_microbiome_course_data), a genome-scale metabolic model of an organism or community that the file does not name. It holds 9 reactions and 5 genes.
The model file names no subsystems; reactions are grouped by the subsystem or pathway that their identifiers have in BiGG, VMH, KEGG or MetaCyc, so a group may be only a fragment of its pathway.

1. 4 hydroxyphenylacetate 3 monooxygenase nadh (4HOXPACMON), EC 1.14.14.9
   4 Hydroxyphenylacetic acid C8H8O3 + H+ + NADH + O2 → 3-4-Dihydroxyphenylacetate + H2O + NAD+  (cytosol)
   Genes: k141_98_513
   Rhea 16681, 16682; KEGG R02698; MetaNetX MNXR137947

2. 3 4 dihydroxyphenylacetate 2 3 dioxygenase (34DHPACDO), EC 1.13.11.15
   3-4-Dihydroxyphenylacetate + O2 → 2-Hydroxy-5-carboxymethylmuconate-Semialdehyde + H+  (cytosol)
   Rhea 15633, 15634; KEGG R03303; MetaNetX MNXR94835

3. 4 carboxy 2 hydroxymuconate 6 semialdehyde dehydrogenase (CMCMSAD), EC 1.1.1.312, 1.2.1.60
   2-Hydroxy-5-carboxymethylmuconate-Semialdehyde + H2O + NAD+ → 5-Carboxymethyl-2-hydroxymuconate + 2 H+ + NADH  (cytosol)
   Genes: k141_64_313
   Rhea 15681, 15682; KEGG R04418; MetaNetX MNXR94997

4. 5 carboxymethyl 2 hydroxymuconate delta isomerase (CMHMI), EC 5.3.3.10
   5-Carboxymethyl-2-hydroxymuconate → 5-Carboxy-2-oxohept-3-enedioate  (cytosol)
   KEGG R04379; MetaNetX MNXR142618

5. 5 carboxy 2 oxohept 3 enedioate decarboxylation (OPTCCL)
   5-Carboxy-2-oxohept-3-enedioate + H+ → 2-Hydroxyhepta-2-4-dienedioate + CO2  (cytosol)
   Genes: k141_98_713
   MetaNetX MNXR142617

6. 2hh24dd hydratase (2HH24DDH)
   2-Hydroxyhepta-2-4-dienedioate + H2O → 4-Hydroxy-2-ketopimelate  (cytosol)
   Genes: k141_115_142
   MetaNetX MNXR94799

7. 4h2kpi Lyase (4H2KPILY), EC 4.1.2.52
   4-Hydroxy-2-ketopimelate → Pyruvate + Succinic semialdehyde  (cytosol)
   Genes: k141_55_109
   Rhea 25788, 25789; KEGG R01645; MetaNetX MNXR95000

8. 4 hydroxyphenylacetate 3 monooxygenase nadh (HPA3MO), EC 1.14.14.9
   4-Hydroxyphenylacetate + H+ + NADH + O2 → 3-4-Dihydroxyphenylacetate + H2O + NAD+  (cytosol)
   Genes: k141_98_513
   MetaNetX MNXR95019

9. 3 4 dihydroxyphenylacetate 2 3 dioxygenase (DHPDO), EC 1.13.11.15
   3-4-Dihydroxyphenylacetate + O2 → 2-Hydroxy-5-carboxymethylmuconate-Semialdehyde + H+  (cytosol)
   Rhea 15633, 15634; KEGG R03303; MetaNetX MNXR94835